# Cardiolipin Biosynthesis CL(10:0/12:0/i-17:0/22:0) (SMP0176889, PW178581)

Organism: Homo sapiens
Category: Metabolic

## Description
Cardiolipin (CL) is an important component of the inner mitochondrial membrane where it constitutes about 20% of the total lipid composition. It is essential for the optimal function of numerous enzymes that are involved in mitochondrial energy metabolism (Wikipedia). Cardiolipin biosynthesis occurs mainly in the mitochondria, but there also exists an alternative synthesis route for CDP-diacylglycerol that takes place in the endoplasmic reticulum. This second route may supplement this pathway. All membrane-localized enzymes are coloured dark green in the image. First, dihydroxyacetone phosphate (or glycerone phosphate) from glycolysis is used by the cytosolic enzyme glycerol-3-phosphate dehydrogenase [NAD(+)] to synthesize sn-glycerol 3-phosphate. Second, the mitochondrial outer membrane enzyme glycerol-3-phosphate acyltransferase esterifies an acyl-group to the sn-1 position of sn-glycerol 3-phosphate to form 1-acyl-sn-glycerol 3-phosphate (lysophosphatidic acid or LPA). Third, the enzyme 1-acyl-sn-glycerol-3-phosphate acyltransferase converts LPA into phosphatidic acid (PA or 1,2-diacyl-sn-glycerol 3-phosphate) by esterifying an acyl-group to the sn-2 position of the glycerol backbone. PA is then transferred to the inner mitochondrial membrane to continue cardiolipin synthesis. Fourth, magnesium-dependent phosphatidate cytidylyltransferase catalyzes the conversion of PA into CDP-diacylglycerol. Fifth, CDP-diacylglycerol--glycerol-3-phosphate 3-phosphatidyltransferase synthesizes phosphatidylglycerophosphate (PGP). Sixth, phosphatidylglycerophosphatase and protein-tyrosine phosphatase dephosphorylates PGP to form phosphatidylglycerol (PG). Last, cardiolipin synthase catalyzes the synthesis of cardiolipin by transferring a phosphatidyl group from a second CDP-diacylglycerol to PG. It requires a divalent metal cation cofactor.

## References
PMID 16678169, PMID 21173190, PMID 22409430, PMID 18238778, PMID 16460752, PMID 24549054, PMID 7772607, PMID 14702039, PMID 17974005